Cysteine and methionine metabolism in an organism or community that the file does not name
Subsystem of Lactobacillus_SEED_model (Devlin-Moyer/macaw), a genome-scale metabolic model of an organism or community that the file does not name. It holds 18 reactions and 19 genes.
The model file names no subsystems; reactions are grouped by the subsystem or pathway that their identifiers have in BiGG, VMH, KEGG or MetaCyc, so a group may be only a fragment of its pathway.

1. acetyl CoA L serine O acetyltransferase, EC 2.3.1.30
   Acetyl-CoA + L-Serine → CoA + O-Acetyl-L-serine  (cytosol_0)
   Genes: NC_004567.2_prot_YP_004888297.1_204

2. Methylthioadenosine methylthioribohydrolase, EC 3.2.2.16, 3.2.2.9
   H2O + 5-Methylthioadenosine ⇌ Adenine + 5-Methylthio-D-ribose  (cytosol_0)
   Genes: NC_004567.2_prot_YP_004889917.1_1805 and NC_004567.2_prot_YP_004889917.1_1805

3. S-Adenosyl-L-homocysteine homocysteinylribohydrolase, EC 3.2.2.9
   H2O + S-Adenosyl-homocysteine ⇌ Adenine + S-Ribosylhomocysteine  (cytosol_0)
   Genes: NC_004567.2_prot_YP_004889917.1_1805 and NC_004567.2_prot_YP_004889917.1_1805

4. L Cysteine hydrogen sulfide lyase deaminating pyruvate forming, EC 4.1.99.1, 4.4.1.1, 4.4.1.28
   H2O + L-Cysteine → NH3 + Pyruvate + H+ + H2S  (cytosol_0)
   Genes: NC_004567.2_prot_YP_004888298.1_205

5. O4 succinyl L homoserine hydrogen sulfide S 3 amino 3 carboxypropyltransferase, EC 2.5.1.-, 2.5.1.48
   H2S + O-Succinyl-L-homoserine → Succinate + Homocysteine  (cytosol_0)
   Genes: NC_004567.2_prot_YP_004890211.1_2098

6. S-Adenosyl-L-methionine:L-homocysteine S-methyltransferase, EC 2.1.1.10
   S-Adenosyl-L-methionine + Homocysteine → S-Adenosyl-homocysteine + L-Methionine + H+  (cytosol_0)
   Genes: NC_004567.2_prot_YP_004889180.1_1076

7. S-Adenosyl-L-homocysteine hydrolase, EC 3.3.1.1
   H2O + S-Adenosyl-homocysteine ⇌ Homocysteine + Adenosine  (cytosol_0)
   Genes: NC_004567.2_prot_YP_004889478.1_1373

8. 5 Methyltetrahydropteroyltri L glutamate L homocysteine S methyltransferase, EC 2.1.1.14
   Homocysteine + 5-Methyltetrahydropteroyltri-L-glutamate ⇌ L-Methionine + Tetrahydropteroyltri-L-glutamate  (cytosol_0)
   Genes: NC_004567.2_prot_YP_004889641.1_1533 or NC_004567.2_prot_YP_004889238.1_1134

9. ATP L methionine S adenosyltransferase, EC 2.5.1.6
   H2O + ATP + L-Methionine → Phosphate + PPi + S-Adenosyl-L-methionine + H+  (cytosol_0)
   Genes: NC_004567.2_prot_YP_004889183.1_1079

10. 2-keto-4-methylthiobutyrate transamination, EC 2.6.1.5, 2.6.1.57
   L-Glutamate + 4-methylthio 2-oxobutyrate ⇌ 2-Oxoglutarate + L-Methionine  (cytosol_0)
   Genes: NC_004567.2_prot_YP_004888375.1_282

11. 5-Methyltetrahydrofolate:L-homocysteine S-methyltransferase, EC 2.1.1.13
   5-Methyltetrahydrofolate + Homocysteine → Tetrahydrofolate + L-Methionine  (cytosol_0)
   Genes: unknown gene

12. O acetyl L homoserine hydrogen sulfide S 3 amino 3 carboxypropyltransferase, EC 2.5.1.49, 4.2.99.10
   H2S + O-Acetyl-L-homoserine → Acetate + Homocysteine  (cytosol_0)
   Genes: NC_004567.2_prot_YP_004890211.1_2098

13. O-Acetyl-L-homoserine succinate-lyase (adding cysteine), EC 2.5.1.48
   L-Cysteine + O-Acetyl-L-homoserine ⇌ Acetate + H+ + Cystathionine  (cytosol_0)
   Genes: NC_004567.2_prot_YP_004890285.1_2170

14. Acetyl-CoA:L-homoserine O-acetyltransferase, EC 2.3.1.31
   Acetyl-CoA + L-Homoserine → CoA + O-Acetyl-L-homoserine  (cytosol_0)
   Genes: NC_004567.2_prot_YP_004888533.1_437

15. O acetyl L homoserine acetate lyase L homocysteine forming
   H2S2O3 + O-Acetyl-L-homoserine + trdrd → Acetate + H+ + Sulfite + Homocysteine + trdox  (cytosol_0)
   Genes: NC_004567.2_prot_YP_004890211.1_2098

16. 3-Mercaptolactate:NAD+ oxidoreductase, EC 1.1.1.27
   NAD + 3-Mercaptolactate ⇌ NADH + H+ + Mercaptopyruvate  (cytosol_0)
   Genes: NC_004567.2_prot_YP_004889016.1_918 or NC_004567.2_prot_YP_004888383.1_290 or NC_004567.2_prot_YP_004888540.1_444 or NC_004567.2_prot_YP_004889141.1_1037 or NC_004567.2_prot_YP_004890054.1_1941 or NC_004567.2_prot_YP_004889892.1_1780

17. Succinyl-CoA:L-homoserine O-succinyltransferase, EC 2.3.1.46
   Succinyl-CoA + L-Homoserine → CoA + O-Succinyl-L-homoserine  (cytosol_0)
   Genes: NC_004567.2_prot_YP_004890212.1_2099

18. O Succinyl L homoserine succinate lyase deaminating 2 oxobutanoate forming, EC 2.5.1.48, 4.3.1.-
   H2O + O-Succinyl-L-homoserine → NH3 + Succinate + H+ + 2-Oxobutyrate  (cytosol_0)
   Genes: NC_004567.2_prot_YP_004890285.1_2170